GCF_000203855.3_ASM20385v3_genomic (zimmmermann-kogadeeva-group/GEMsembler): L-tyrosine degradation I
Organism: an organism or community that the file does not name
3 reactions and 4 genes.

reaction | equation | compartment | EC | gene rule | PMID
rxn00483_c0: L-Tryptophan:2-oxoglutarate aminotransferase | 2-Oxoglutarate + L-Tryptophan <-> L-Glutamate + Indolepyruvate | cytosol | 2.6.1.1, 2.6.1.57, 2.6.1.27 | NC_004567.2_1578273_1579436 or NC_004567.2_2383641_2384723 or NC_004567.2_1165573_1164500 | -
rxn01947_c0: 5-Hydroxy-L-tryptophan:2-oxoglutarate aminotransferase | 2-Oxoglutarate + 5-Hydroxy-L-tryptophan <-> L-Glutamate + 5-Hydroxyindolepyruvate | cytosol | 2.6.1.1, 2.6.1.57, 2.6.1.27 | NC_004567.2_1578273_1579436 or NC_004567.2_2383641_2384723 or NC_004567.2_1165573_1164500 | -
rxn00993_c0: 4-fumarylacetoacetate fumarylhydrolase | H2O + Fumarylacetoacetate -> H+ + Fumarate + Acetoacetate | cytosol | 3.7.1.2 | NC_004567.2_861743_862537 | -

Genes: NC_004567.2_1578273_1579436, NC_004567.2_2383641_2384723, NC_004567.2_1165573_1164500, NC_004567.2_861743_862537